Glycine, serine and threonine metabolism in Castellaniella defragrans 65Phen
Subsystem of KBase model GCF_000612685.1, a genome-scale metabolic model of Castellaniella defragrans 65Phen. It holds 20 reactions and 27 genes.
The model file names no subsystems; reactions are grouped by the subsystem or pathway that their identifiers have in BiGG, VMH, KEGG or MetaCyc, so a group may be only a fragment of its pathway.

1. ATP:L-aspartate 4-phosphotransferase (rxn00337_c0), EC 2.7.2.4
   ATP + L-Aspartate ⇌ ADP + 4-Phospho-L-aspartate  (cytosol)
   Genes: BN940_RS04670

2. L-Aspartate-4-semialdehyde:NADP+ oxidoreductase (phosphorylating) (rxn01643_c0), EC 1.2.1.11
   NADPH + H+ + 4-Phospho-L-aspartate → NADP + Phosphate + L-Aspartate4-semialdehyde  (cytosol)
   Genes: BN940_RS09330

3. L-Homoserine:NAD+ oxidoreductase (rxn01301_c0), EC 1.1.1.3
   NAD + L-Homoserine ⇌ NADH + H+ + L-Aspartate4-semialdehyde  (cytosol)
   Genes: BN940_RS12040

4. L-Homoserine:NADP+ oxidoreductase (rxn01302_c0), EC 1.1.1.3
   NADP + L-Homoserine ⇌ NADPH + H+ + L-Aspartate4-semialdehyde  (cytosol)
   Genes: BN940_RS12040

5. Sarcosine:oxygen oxidoreductase (demethylating) (rxn00433_c0), EC 1.5.3.1
   H2O + O2 + Sarcosine → H2O2 + Glycine + Formaldehyde  (cytosol)
   Genes: BN940_RS07600 and BN940_RS07610

6. 5,10-Methylenetetrahydrofolate:glycine hydroxymethyltransferase (rxn00692_c0), EC 2.1.2.1
   H2O + Glycine + 5-10-Methylenetetrahydrofolate ⇌ L-Serine + Tetrahydrofolate  (cytosol)
   Genes: BN940_RS17035 and BN940_RS07540

7. L-serine ammonia-lyase (rxn00165_c0), EC 4.2.1.13, 4.3.1.17, 4.3.1.19
   L-Serine → NH3 + Pyruvate  (cytosol)
   Genes: BN940_RS04060

8. L-serine hydro-lyase [adding 1-C-(indol-3-yl)glycerol 3-phosphate; L-tryptophan and glyceraldehyde-3-phosphate-forming] (rxn01964_c0), EC 4.2.1.20
   L-Serine + Indoleglycerol phosphate → H2O + L-Tryptophan + Glyceraldehyde3-phosphate  (cytosol)
   Genes: BN940_RS05105 and BN940_RS05110

9. S-aminomethyldihydrolipoylprotein:(6S)-tetrahydrofolate aminomethyltransferase (ammonia-forming) (rxn06600_c0), EC 2.1.2.10
   Tetrahydrofolate + S-Aminomethyldihydrolipoylprotein → NH3 + 5-10-Methylenetetrahydrofolate + Dihydrolipolprotein  (cytosol)
   Genes: BN940_RS14685 and BN940_RS14680

10. dihydrolipoylprotein:NAD+ oxidoreductase (rxn06493_c0), EC 1.8.1.4
   NAD + Dihydrolipolprotein ⇌ NADH + H+ + Lipoylprotein  (cytosol)
   Genes: BN940_RS09430 or (BN940_RS14675 and BN940_RS14680) or BN940_RS14680

11. glycine:lipoylprotein oxidoreductase (decarboxylating and acceptor-aminomethylating) (rxn06377_c0), EC 1.4.4.2
   Glycine + H+ + Lipoylprotein → CO2 + S-Aminomethyldihydrolipoylprotein  (cytosol)
   Genes: BN940_RS14675

12. Acetyl-CoA:glycine C-acetyltransferase (rxn00274_c0), EC 2.3.1.29
   Acetyl-CoA + Glycine ⇌ CoA + L-2-Amino-acetoacetate  (cytosol)
   Genes: BN940_RS02950

13. L-Threonine:NAD+ oxidoreductase (rxn01068_c0), EC 1.1.1.103
   NAD + L-Threonine ⇌ NADH + H+ + L-2-Amino-acetoacetate  (cytosol)
   Genes: BN940_RS02955

14. ATP:L-homoserine O-phosphotransferase (rxn01300_c0), EC 2.7.1.39
   ATP + L-Homoserine ⇌ ADP + H+ + O-Phospho-L-homoserine  (cytosol)
   Genes: BN940_RS09255

15. O-phospho-L-homoserine phosphate-lyase (adding water;L-threonine-forming) (rxn01069_c0), EC 4.2.3.1, 4.2.99.2
   H2O + O-Phospho-L-homoserine → Phosphate + L-Threonine  (cytosol)
   Genes: BN940_RS12035

16. L-threonine ammonia-lyase (2-oxobutanoate-forming) (rxn00737_c0), EC 4.3.1.19
   L-Threonine → NH3 + 2-Oxobutyrate  (cytosol)
   Genes: BN940_RS03315

17. O-phospho-L-serine phosphohydrolase (rxn00420_c0), EC 3.1.3.3
   H2O + phosphoserine → Phosphate + L-Serine  (cytosol)
   Genes: BN940_RS14620 and BN940_RS04835

18. 3-Phospho-D-glycerate:NAD+ 2-oxidoreductase (rxn01101_c0), EC 1.1.1.95
   NAD + 3-Phosphoglycerate ⇌ NADH + H+ + 3-Phosphonooxypyruvate  (cytosol)
   Genes: BN940_RS15220 and BN940_RS04945 and BN940_RS07220

19. 3-Phosphoserine:2-oxoglutarate aminotransferase (rxn02914_c0), EC 2.6.1.52
   2-Oxoglutarate + phosphoserine ⇌ L-Glutamate + 3-Phosphonooxypyruvate  (cytosol)
   Genes: BN940_RS06860

20. choline dehydrogenase (rxn10770_c0), EC 1.1.1.1
   NAD + Choline ⇌ NADH + H+ + Betaine aldehyde  (cytosol)
   Genes: BN940_RS01895 and BN940_RS06475

Genes: BN940_RS04060, BN940_RS09430, BN940_RS14675, BN940_RS14680, BN940_RS04670, BN940_RS17035, BN940_RS07540, BN940_RS07600, BN940_RS07610, BN940_RS12040, BN940_RS09330, BN940_RS03315, BN940_RS09255, BN940_RS14620, BN940_RS04835, BN940_RS12035, BN940_RS15220, BN940_RS04945, BN940_RS07220, BN940_RS14685, BN940_RS02955, BN940_RS01895, BN940_RS06475, BN940_RS05105, BN940_RS05110, BN940_RS02950, BN940_RS06860